One subsystem of Path2Models BMID000000142559, a genome-scale metabolic model of Clostridium acidurici (strain ATCC 7906 / DSM 604 / KCTC 5404 / 9a): 15 reactions and 11 genes.
The model assigns no subsystems; reactions are grouped by the KEGG pathway of their KEGG reaction, so a group may be only a fragment of its pathway. Arrows are two-way because the pipeline did not curate directions.

- H(+) + pyruvate + D-glyceraldehyde 3-phosphate <-> CO(2) + 1-deoxy-D-xylulose 5-phosphate(2-) in the intracellular. 1-Deoxy-D-xylulose-5-phosphate pyruvate-lyase (carboxylating) (EC 2.2.1.7), encoded by Curi_c13870.
- H(+) + NADPH + 1-deoxy-D-xylulose 5-phosphate(2-) <-> 2-C-methyl-D-erythritol 4-phosphate(2-) + NADP(+) in the intracellular. 1-Deoxy-D-xylulose-5-phosphate isomeroreductase (EC 1.1.1.267), encoded by Curi_c15650.
- H(+) + diphosphate(3-) + 4-CDP-2-C-methyl-D-erythritol(2-) <-> H(+) + 2-C-methyl-D-erythritol 4-phosphate(2-) + CTP(3-) in the intracellular. CTP: 2-C-Methyl-D-erythritol 4-phosphate cytidylyltransferase (EC 2.7.7.60), encoded by Curi_c23110.
- Dimethylallyl diphosphate + H2O + NADP(+) <-> H(+) + NADPH + 1-hydroxy-2-methyl-2-(E)-butenyl 4-diphosphate in the intracellular. dimethyallyl diphosphate:NADP+ oxidoreductase (EC 1.17.1.2), encoded by Curi_c14360.
- H(+) + 2-C-methyl-D-erythritol 2,4-cyclic diphosphate(2-) + 2 reduced ferredoxin <-> 2 oxidized ferredoxin + H2O + 1-hydroxy-2-methyl-2-(E)-butenyl 4-diphosphate in the intracellular. (E)-4-hydroxy-3-methylbut-2-en-1-yl-diphosphate:oxidized ferredoxin oxidoreductase (hydrating) (EC 1.17.7.1), encoded by Curi_c15630.
- Dimethylallyl diphosphate + H2O + NAD(+) <-> H(+) + NADH(2-) + 1-hydroxy-2-methyl-2-(E)-butenyl 4-diphosphate in the intracellular. R08210 (EC 1.17.1.2), encoded by Curi_c14360.
- H2O + NADP(+) + Isopentenyl diphosphate <-> H(+) + NADPH + 1-hydroxy-2-methyl-2-(E)-butenyl 4-diphosphate in the intracellular. isopentenyl-diphosphate:NAD(P)+ oxidoreductase (EC 1.17.1.2), encoded by Curi_c14360.
- H2O + NAD(+) + Isopentenyl diphosphate <-> H(+) + NADH(2-) + 1-hydroxy-2-methyl-2-(E)-butenyl 4-diphosphate in the intracellular. isopentenyl-diphosphate:NAD+ oxidoreductase (EC 1.17.1.2), encoded by Curi_c14360.
- H(+) + 4-CDP-2-C-methyl-D-erythritol 2-phosphate + ADP <-> 4-CDP-2-C-methyl-D-erythritol(2-) + ATP in the intracellular. ATP:4-(Cytidine 5'-diphospho)-2-C-methyl-D-erythritol 2-phosphotransferase (EC 2.7.1.148), encoded by Curi_c01490.
- 4-CDP-2-C-methyl-D-erythritol 2-phosphate <-> 2-C-methyl-D-erythritol 2,4-cyclic diphosphate(2-) + CMP in the intracellular. 2-Phospho-4-(cytidine 5'-diphospho)-2-C-methyl-D-erythritol CMP-lyase (cyclizing) (EC 4.6.1.12), encoded by Curi_c23070.
- Dimethylallyl diphosphate + Isopentenyl diphosphate <-> Geranyl diphosphate + diphosphate(3-) in the intracellular. GPPSYN-RXN (EC 2.5.1.1, 2.5.1.10, 2.5.1.29), encoded by Curi_c13860.
- Geranyl diphosphate + Isopentenyl diphosphate <-> diphosphate(3-) + Farnesyl diphosphate in the intracellular. Geranyl-diphosphate:isopentenyl-diphosphate geranyltrans-transferase (EC 2.5.1.1, 2.5.1.10, 2.5.1.29), encoded by Curi_c13860.
- Farnesyl diphosphate + 8 Isopentenyl diphosphate <-> 8 diphosphate(3-) + Undecaprenyl diphosphate in the intracellular. (2E,6E)-farnesyl-diphosphate:isopentenyl-diphosphate cistransferase (adding 8 isopentenyl units) (EC 2.5.1.31), encoded by Curi_c11240 or Curi_c15670.
- Farnesyl diphosphate + Isopentenyl diphosphate <-> diphosphate(3-) + Geranylgeranyl diphosphate in the intracellular. trans,trans-Farnesyl-diphosphate:isopentenyl-diphosphate farnesyltranstransferase (EC 2.5.1.29), encoded by Curi_c13860.
- Farnesyl diphosphate + 4 Isopentenyl diphosphate <-> 4 diphosphate(3-) + all-trans-Heptaprenyl diphosphate in the intracellular. (2E,6E)-farnesyl-diphosphate:isopentenyl-diphosphate farnesyltranstransferase (adding 4 isopentenyl units) (EC 2.5.1.30), encoded by Curi_c10040.

Subsystem: Terpenoid backbone biosynthesis